One subsystem of 1042156.0 (lanl/friendlyNets), a genome-scale metabolic model of Clostridium sp. SY8519: 10 reactions and 10 genes.
The model file names no subsystems; reactions are grouped by the subsystem or pathway that their identifiers have in BiGG, VMH, KEGG or MetaCyc, so a group may be only a fragment of its pathway.

reaction | equation | compartment | EC | gene rule | PMID
5-Amino-2-oxopentanoate:2-oxoglutarate aminotransferase | L-histidinol-phosphate + 2-Oxoglutarate <-> imidazole acetol-phosphate + L-Glutamate | cytosol | 2.6.1.9 | BAK47624.1 | -
1-(5-phospho-D-ribosyl)-ATP:diphosphate phospho-alpha-D-ribosyl-transferase | ATP + PRPP -> Phosphoribosyl-ATP + PPi + H+ | cytosol | 2.4.2.17 | BAK48247.1 or BAK48248.1 | -
Phosphoribosyl-ATP pyrophosphohydrolase | H2O + Phosphoribosyl-ATP -> PPi + 2 H+ + Phosphoribosyl-AMP | cytosol | 3.6.1.31 | - | -
1-(5-phospho-D-ribosyl)-AMP 1,6-hydrolase | Phosphoribosyl-AMP + H2O <-> phosphoribosylformiminoaicar-phosphate | cytosol | 3.5.4.19 | BAK48244.1 | -
N-(5'-Phospho-D-ribosylformimino)-5-amino-1- (5''-phospho-D-ribosyl)-4-imidazolecarboxamide ketol-isomerase | H+ + phosphoribosylformiminoaicar-phosphate <-> phosphoribulosylformimino-AICAR-phosphate | cytosol | 5.3.1.16 | BAK46523.1 | -
Imidazole-glycerol-3-phosphate synthase | L-Glutamine + phosphoribulosylformimino-AICAR-phosphate -> D-erythro-imidazol-glycerol-phosphate + AICAR + L-Glutamate + 2 H+ | cytosol | 2.4.2.-, 4.1.3.-, 4.3.2.10 | BAK46246.1 or BAK46245.1 | -
D-erythro-1-(Imidazol-4-yl)glycerol 3-phosphate hydro-lyase | D-erythro-imidazol-glycerol-phosphate -> H2O + imidazole acetol-phosphate | cytosol | 4.2.1.19 | BAK48245.1 | -
L-Histidinol-phosphate phosphohydrolase | H2O + L-histidinol-phosphate -> L-Histidinol + Phosphate | cytosol | 3.1.3.15 | BAK48466.1 | -
L-Histidinol:NAD+ oxidoreductase | NAD + L-Histidinol <-> L-Histidinal + NADH + H+ | cytosol | 1.1.1.23 | BAK48246.1 | -
L-Histidinal:NAD+ oxidoreductase | H2O + NAD + L-Histidinal -> L-Histidine + NADH + 2 H+ | cytosol | 1.1.1.23 | BAK48246.1 | -

Subsystem: Histidine metabolism